# Biosynthesis of secondary metabolites - Bartonella heixiaziensis
KEGG pathway bhx01110
Organism: Bartonella heixiaziensis (Prokaryotes > Bacteria > Alphaproteobacteria > Bartonella)
Genes are placed on KEGG's reference pathway by orthology. The organism may not use every step.
Only part of this genome's gene assignments is listed here.
Class: Pathway map

Reactions
- L-Glutamate <=> L-Glutamyl-tRNA(Glu). tRNA(Glu) + L-Glutamate + ATP <=> L-Glutamyl-tRNA(Glu) + Diphosphate + AMP (R05578, EC 6.1.1.17). Catalysed by glutamyl-tRNA synthetase: gltX (ACRPOS_002630), gltX (ACRPOS_002665).
- Glycine <=> Ammonia. Glycine + Tetrahydrofolate + NAD+ <=> 5,10-Methylenetetrahydrofolate + Ammonia + CO2 + NADH + H+ (R01221, EC 1.4.1.27). Catalysed by dihydrolipoyl dehydrogenase: lpdA (ACRPOS_002315), lpdA (ACRPOS_008475); glycine cleavage system T protein (aminomethyltransferase): gcvT (ACRPOS_006380).
- GTP <=> 2,5-Diamino-6-(5-phospho-D-ribosylamino)pyrimidin-4(3H)-one. GTP + 4 H2O <=> Formate + 2,5-Diamino-6-(5-phospho-D-ribosylamino)pyrimidin-4(3H)-one + 2 Orthophosphate (R00425, EC 3.5.4.25). Catalysed by 3,4-dihydroxy 2-butanone 4-phosphate synthase / GTP cyclohydrolase II: ribB (ACRPOS_001530).
- D-Ribulose 5-phosphate <=> L-3,4-Dihydroxybutan-2-one 4-phosphate. D-Ribulose 5-phosphate <=> L-3,4-Dihydroxybutan-2-one 4-phosphate + Formate (R07281, EC 4.1.99.12). Catalysed by 3,4-dihydroxy 2-butanone 4-phosphate synthase / GTP cyclohydrolase II: ribB.
- 2-Polyprenyl-6-hydroxyphenol <=> 2-Polyprenyl-6-methoxyphenol. 2-Polyprenyl-6-hydroxyphenol + S-Adenosyl-L-methionine <=> 2-Polyprenyl-6-methoxyphenol + S-Adenosyl-L-homocysteine (R08769, EC 2.1.1.222). Catalysed by 2-polyprenyl-6-hydroxyphenyl methylase / 3-demethylubiquinone-9 3-methyltransferase: ubiG (ACRPOS_001385).
- 3-Demethylubiquinol <=> Ubiquinol. S-Adenosyl-L-methionine + 3-Demethylubiquinol <=> S-Adenosyl-L-homocysteine + Ubiquinol (R12657, EC 2.1.1.64). Catalysed by 2-polyprenyl-6-hydroxyphenyl methylase / 3-demethylubiquinone-9 3-methyltransferase: ubiG.
- 2-C-Methyl-D-erythritol 2,4-cyclodiphosphate <=> 1-Hydroxy-2-methyl-2-butenyl 4-diphosphate. 2-C-Methyl-D-erythritol 2,4-cyclodiphosphate + 2 Reduced ferredoxin <=> 1-Hydroxy-2-methyl-2-butenyl 4-diphosphate + H2O + 2 Oxidized ferredoxin (R08689, EC 1.17.7.1). Catalysed by (E)-4-hydroxy-3-methylbut-2-enyl-diphosphate synthase: ispG (ACRPOS_007875).
- 2-C-Methyl-D-erythritol 2,4-cyclodiphosphate <=> 1-Hydroxy-2-methyl-2-butenyl 4-diphosphate. 1-Hydroxy-2-methyl-2-butenyl 4-diphosphate + H2O + Oxidized flavodoxin <=> 2-C-Methyl-D-erythritol 2,4-cyclodiphosphate + Reduced flavodoxin (R10859, EC 1.17.7.3). Catalysed by (E)-4-hydroxy-3-methylbut-2-enyl-diphosphate synthase: ispG.
- L-Methionine <=> S-Adenosyl-L-methionine. Orthophosphate + Diphosphate + S-Adenosyl-L-methionine <=> ATP + L-Methionine + H2O (R00177, EC 2.5.1.6). Catalysed by S-adenosylmethionine synthetase: metK (ACRPOS_000540).
- (2S,4S)-4-Hydroxy-2,3,4,5-tetrahydrodipicolinate <=> 2,3,4,5-Tetrahydrodipicolinate. 2,3,4,5-Tetrahydrodipicolinate + NAD+ + H2O <=> (2S,4S)-4-Hydroxy-2,3,4,5-tetrahydrodipicolinate + NADH + H+ (R04198, EC 1.17.1.8). Catalysed by 4-hydroxy-tetrahydrodipicolinate reductase: dapB (ACRPOS_005900).
- (2S,4S)-4-Hydroxy-2,3,4,5-tetrahydrodipicolinate <=> 2,3,4,5-Tetrahydrodipicolinate. 2,3,4,5-Tetrahydrodipicolinate + NADP+ + H2O <=> (2S,4S)-4-Hydroxy-2,3,4,5-tetrahydrodipicolinate + NADPH + H+ (R04199, EC 1.17.1.8). Catalysed by 4-hydroxy-tetrahydrodipicolinate reductase: dapB.
- LL-2,6-Diaminoheptanedioate <=> meso-2,6-Diaminoheptanedioate (R02735, EC 5.1.1.7). Catalysed by diaminopimelate epimerase: dapF (ACRPOS_008515).
- 2-Dehydro-3-deoxy-D-arabino-heptonate 7-phosphate <=> 3-Dehydroquinate. 2-Dehydro-3-deoxy-D-arabino-heptonate 7-phosphate <=> 3-Dehydroquinate + Orthophosphate (R03083, EC 4.2.3.4). Catalysed by 3-dehydroquinate synthase: aroB (ACRPOS_008415).
- 3-Dehydroquinate <=> 3-Dehydroshikimate. 3-Dehydroquinate <=> 3-Dehydroshikimate + H2O (R03084, EC 4.2.1.10). Catalysed by 3-dehydroquinate dehydratase II: aroQ (ACRPOS_000020).
- L-Glutamine <=> Carbamoyl phosphate. 2 ATP + L-Glutamine + HCO3- + H2O <=> 2 ADP + Orthophosphate + L-Glutamate + Carbamoyl phosphate (R00575, EC 6.3.5.5). Catalysed by carbamoyl-phosphate synthase large subunit: carB (ACRPOS_005495); carbamoyl-phosphate synthase small subunit: carA (ACRPOS_005475).
- (R)-Pantoate + beta-Alanine <=> Pantothenate. ATP + (R)-Pantoate + beta-Alanine <=> AMP + Diphosphate + Pantothenate (R02473, EC 6.3.2.1). Catalysed by pantoate--beta-alanine ligase: panC (ACRPOS_001985).
- Acetyl-CoA <=> Malonyl-CoA. ATP + Acetyl-CoA + HCO3- <=> ADP + Orthophosphate + Malonyl-CoA (R00742, EC 6.4.1.2). Catalysed by acetyl-CoA carboxylase, biotin carboxylase subunit: accC (ACRPOS_003325); acetyl-CoA carboxylase carboxyl transferase subunit beta: accD (ACRPOS_008755).
- Acetate <=> Acetyl-CoA. ATP + Acetate + CoA <=> AMP + Diphosphate + Acetyl-CoA (R00235, EC 6.2.1.1). Catalysed by acetyl-CoA synthetase: acs (ACRPOS_007945).
- Malonyl-CoA <=> Dodecanoyl-[acyl-carrier protein]. Malonyl-CoA + Acetyl-CoA <=> Dodecanoyl-[acyl-carrier protein] (R11671). Catalysed by enoyl-[acyl-carrier protein] reductase I: fabI (ACRPOS_000050), fabI (ACRPOS_001520).
- Pyruvate <=> Phosphoenolpyruvate. ATP + Pyruvate <=> ADP + Phosphoenolpyruvate (R00200, EC 2.7.1.40). Catalysed by pyruvate kinase: pyk (ACRPOS_007800).
- Pyruvate <=> Acetyl-CoA. Pyruvate + CoA + NAD+ <=> Acetyl-CoA + CO2 + NADH + H+ (R00209, EC 1.2.1.104). Catalysed by dihydrolipoyl dehydrogenase: lpdA.
- 2-Oxoglutarate <=> Succinyl-CoA. 2-Oxoglutarate + CoA + NAD+ <=> Succinyl-CoA + CO2 + NADH + H+ (R08549, EC 1.2.1.105). Catalysed by dihydrolipoyl dehydrogenase: lpdA; 2-oxoglutarate dehydrogenase E2 component (dihydrolipoamide succinyltransferase): odhB (ACRPOS_008480).
- L-Glutamate <=> L-Glutamyl 5-phosphate. ATP + L-Glutamate <=> ADP + L-Glutamyl 5-phosphate (R00239, EC 2.7.2.11). Catalysed by glutamate 5-kinase: proB (ACRPOS_000225).
- N-Acetyl-L-glutamate <=> N-Acetyl-L-glutamate 5-phosphate. ATP + N-Acetyl-L-glutamate <=> ADP + N-Acetyl-L-glutamate 5-phosphate (R02649, EC 2.7.2.8). Catalysed by acetylglutamate kinase: argB (ACRPOS_008900).
- Heme <=> Heme O. Heme + H2O + trans,trans-Farnesyl diphosphate <=> Heme O + Diphosphate (R07411, EC 2.5.1.141). Catalysed by heme o synthase: cyoE (ACRPOS_001565).
- L-Serine <=> Pyruvate. L-Serine <=> Pyruvate + Ammonia (R00220, EC 4.3.1.19). Catalysed by threonine dehydratase: ilvA (ACRPOS_003300).
- 2-Phospho-D-glycerate <=> 3-Phospho-D-glycerate (R01518, EC 5.4.2.11). Catalysed by 2,3-bisphosphoglycerate-dependent phosphoglycerate mutase: ACRPOS_005905.
- Ammonia <=> L-Glutamine. L-Glutamine + H2O <=> L-Glutamate + Ammonia (R00256, EC 6.3.5.5). Catalysed by carbamoyl-phosphate synthase large subunit: carB; carbamoyl-phosphate synthase small subunit: carA.
- CDP-diacylglycerol <=> Phosphatidylcholine. CDP-diacylglycerol + Choline <=> CMP + Phosphatidylcholine (R05794, EC 2.7.8.24). Catalysed by phosphatidylcholine synthase: pcsA (ACRPOS_003580).
- N-Acetyl-L-glutamate 5-semialdehyde <=> N-Acetyl-L-glutamate 5-phosphate. N-Acetyl-L-glutamate 5-semialdehyde + Orthophosphate + NADP+ <=> N-Acetyl-L-glutamate 5-phosphate + NADPH + H+ (R03443, EC 1.2.1.38). Catalysed by N-acetyl-gamma-glutamyl-phosphate reductase: argC (ACRPOS_003005).
- D-Glyceraldehyde 3-phosphate <=> Glycerone phosphate (R01015, EC 5.3.1.1). Catalysed by triosephosphate isomerase (TIM): tpiA (ACRPOS_002260).
- D-Glyceraldehyde 3-phosphate <=> 3-Phospho-D-glyceroyl phosphate. D-Glyceraldehyde 3-phosphate + Orthophosphate + NAD+ <=> 3-Phospho-D-glyceroyl phosphate + NADH + H+ (R01061, EC 1.2.1.12). Catalysed by glyceraldehyde 3-phosphate dehydrogenase (phosphorylating): gap (ACRPOS_007750).
- D-Ribose 5-phosphate <=> D-Ribulose 5-phosphate (R01056, EC 5.3.1.6). Catalysed by ribose 5-phosphate isomerase A: rpiA (ACRPOS_002640).
- 2-Oxoadipate <=> Glutaryl-CoA. 2-Oxoadipate + CoA + NAD+ <=> Glutaryl-CoA + CO2 + NADH + H+ (R01933, EC 1.2.1.-). Catalysed by dihydrolipoyl dehydrogenase: lpdA; 2-oxoglutarate dehydrogenase E2 component (dihydrolipoamide succinyltransferase): odhB.
- (S)-Malate <=> Fumarate. (S)-Malate <=> Fumarate + H2O (R01082, EC 4.2.1.2). Catalysed by fumarate hydratase, class II: fumC (ACRPOS_006815).
- beta-D-Glucose 6-phosphate <=> D-Glucono-1,5-lactone 6-phosphate. beta-D-Glucose 6-phosphate + NADP+ <=> D-Glucono-1,5-lactone 6-phosphate + NADPH + H+ (R02736, EC 1.1.1.363, 1.1.1.49). Catalysed by glucose-6-phosphate 1-dehydrogenase: zwf (ACRPOS_001325).
- beta-D-Glucose 6-phosphate <=> D-Glucono-1,5-lactone 6-phosphate. beta-D-Glucose 6-phosphate + NAD+ <=> D-Glucono-1,5-lactone 6-phosphate + NADH + H+ (R10907, EC 1.1.1.363). Catalysed by glucose-6-phosphate 1-dehydrogenase: zwf.
- Succinate <=> Succinyl-CoA. ATP + Succinate + CoA <=> ADP + Orthophosphate + Succinyl-CoA (R00405, EC 6.2.1.5). Catalysed by succinyl-CoA synthetase alpha subunit: sucD (ACRPOS_008490); succinyl-CoA synthetase beta subunit: sucC (ACRPOS_008495).
- L-Threonine <=> 2-Oxobutanoate. L-Threonine <=> 2-Oxobutanoate + Ammonia (R00996, EC 4.3.1.19). Catalysed by threonine dehydratase: ilvA.
- IMP <=> 1-(5'-Phosphoribosyl)-5-formamido-4-imidazolecarboxamide. IMP + H2O <=> 1-(5'-Phosphoribosyl)-5-formamido-4-imidazolecarboxamide (R01127, EC 3.5.4.10). Catalysed by phosphoribosylaminoimidazolecarboxamide formyltransferase / IMP cyclohydrolase: purH (ACRPOS_008205).
- 5-Phosphoribosylamine <=> 5-Phospho-alpha-D-ribose 1-diphosphate. 5-Phosphoribosylamine + Diphosphate + L-Glutamate <=> L-Glutamine + 5-Phospho-alpha-D-ribose 1-diphosphate + H2O (R01072, EC 2.4.2.14). Catalysed by amidophosphoribosyltransferase: purF (ACRPOS_002045).
- 5'-Phosphoribosyl-N-formylglycinamide <=> 2-(Formamido)-N1-(5'-phosphoribosyl)acetamidine. ATP + 5'-Phosphoribosyl-N-formylglycinamide + L-Glutamine + H2O <=> ADP + Orthophosphate + 2-(Formamido)-N1-(5'-phosphoribosyl)acetamidine + L-Glutamate (R04463, EC 6.3.5.3). Catalysed by phosphoribosylformylglycinamidine synthase subunit PurL: purL (ACRPOS_003130).
- 2-(Formamido)-N1-(5'-phosphoribosyl)acetamidine <=> Aminoimidazole ribotide. ATP + 2-(Formamido)-N1-(5'-phosphoribosyl)acetamidine <=> ADP + Orthophosphate + Aminoimidazole ribotide (R04208, EC 6.3.3.1). Catalysed by phosphoribosylformylglycinamidine cyclo-ligase: purM (ACRPOS_003190).
- 1-(5'-Phosphoribosyl)-5-amino-4-(N-succinocarboxamide)-imidazole <=> 1-(5'-Phosphoribosyl)-5-amino-4-imidazolecarboxamide. 1-(5'-Phosphoribosyl)-5-amino-4-(N-succinocarboxamide)-imidazole <=> Fumarate + 1-(5'-Phosphoribosyl)-5-amino-4-imidazolecarboxamide (R04559, EC 4.3.2.2). Catalysed by adenylosuccinate lyase: purB (ACRPOS_003155).
- 1-(5'-Phosphoribosyl)-5-amino-4-imidazolecarboxamide <=> 1-(5'-Phosphoribosyl)-5-formamido-4-imidazolecarboxamide. 10-Formyltetrahydrofolate + 1-(5'-Phosphoribosyl)-5-amino-4-imidazolecarboxamide <=> Tetrahydrofolate + 1-(5'-Phosphoribosyl)-5-formamido-4-imidazolecarboxamide (R04560, EC 2.1.2.3). Catalysed by phosphoribosylaminoimidazolecarboxamide formyltransferase / IMP cyclohydrolase: purH.
- 2-Octaprenyl-3-methyl-5-hydroxy-6-methoxy-1,4-benzoquinone <=> Ubiquinone-8. 2-Octaprenyl-3-methyl-5-hydroxy-6-methoxy-1,4-benzoquinone + S-Adenosyl-L-methionine <=> Ubiquinone-8 + S-Adenosyl-L-homocysteine (R05614, EC 2.1.1.64). Catalysed by 2-polyprenyl-6-hydroxyphenyl methylase / 3-demethylubiquinone-9 3-methyltransferase: ubiG.
- UDP-glucose <=> D-Glucose 1-phosphate. UTP + D-Glucose 1-phosphate <=> Diphosphate + UDP-glucose (R00289, EC 2.7.7.9). Catalysed by UTP--glucose-1-phosphate uridylyltransferase: galU (ACRPOS_000315).
- Enzyme N6-(dihydrolipoyl)lysine + NAD+ <=> Enzyme N6-(lipoyl)lysine + NADH + H+ (R07618, EC 1.8.1.4). Catalysed by dihydrolipoyl dehydrogenase: lpdA.

Other genes on the map
- ppdK (ACRPOS_001650): pyruvate, orthophosphate dikinase [K01006; EC 2.7.9.1]
